One subsystem of AGORA2 Staphylococcus aureus M0404, a genome-scale metabolic model of Staphylococcus aureus M0404, version 2.01: 9 reactions and 8 genes.

reaction | equation | compartment | EC | gene rule | PMID
acetyl-CoA C-acyltransferase (butanoyl-CoA) (r) | Acetyl-CoA + Butanoyl-CoA <=> 3-Oxohexanoyl-CoA + Coenzyme A | cytosol | 2.3.1.16 | (B962_RS05575 or B962_RS04540 or B962_RS17430) or (B962_RS04540 or B962_RS05575) | -
acetyl-CoA C-acyltransferase (hexanoyl-CoA) (r) | Acetyl-CoA + Hexanoyl-CoA (n-C6:0CoA) <=> 3-Oxooctanoyl-CoA + Coenzyme A | cytosol | 2.3.1.16 | B962_RS04540 or B962_RS17430 or B962_RS05575 | -
acetyl-CoA C-acyltransferase (octanoyl-CoA) (r) | Acetyl-CoA + Octanoyl-CoA (n-C8:0CoA) <=> 3-Oxodecanoyl-CoA + Coenzyme A | cytosol | 2.3.1.16 | B962_RS04540 or B962_RS17430 or B962_RS05575 | -
acetyl-CoA C-acyltransferase (decanoyl-CoA) (r) | Acetyl-CoA + Decanoyl-CoA (n-C10:0CoA) <=> 3-Oxododecanoyl-CoA + Coenzyme A | cytosol | 2.3.1.16 | B962_RS17430 or B962_RS04540 or B962_RS05575 | -
acetyl-CoA C-acyltransferase (dodecanoyl-CoA) (r) | Acetyl-CoA + Dodecanoyl-CoA (n-C12:0CoA) <=> 3-Oxotetradecanoyl-CoA + Coenzyme A | cytosol | 2.3.1.16 | B962_RS04540 or B962_RS17430 or B962_RS05575 | -
acetyl-CoA C-acyltransferase (tetradecanoyl-CoA) (r) | Acetyl-CoA + Tetradecanoyl-CoA (n-C14:0CoA) <=> 3-oxopalmitoyl-CoA(4-) + Coenzyme A | cytosol | 2.3.1.16 | B962_RS05575 or B962_RS17430 or B962_RS04540 | -
Acetyl Coenzyme A Carboxylase | Acetyl-CoA + ATP + Bicarbonate => ADP + proton + Malonyl-CoA + hydrogenphosphate | cytosol | 6.4.1.2 | B962_RS10890 or B962_RS10895 | -
Malonyl Coenzyme A-Acp Transacylase | acyl carrier protein + Malonyl-CoA <=> Coenzyme A + Malonyl-[acyl-carrier protein] | cytosol | 2.3.1.85 | B962_RS08685 | -
Acetyl Coenzyme A Acp Transacylase | acyl carrier protein + Acetyl-CoA <=> Acetyl-ACP + Coenzyme A | cytosol | 2.3.1.38 | B962_RS07465 and B962_RS07470 | -

Subsystem: Fatty acid oxidation